AGORA2 Escherichia coli DEC13E: Beta-alanine metabolism
Organism: Escherichia coli DEC13E
8 reactions and 17 genes.

- 4-Aminobutanal + H2O + NAD+ → 4-Aminobutanoate + 2 H+ + NADH in the cytosol. Aminobutyraldehyde Dehydrogenase (EC 1.2.1.-, 1.2.1.19, 1.2.1.3), encoded by (WP_001438916.1 or WP_001075690.1 or WP_000115930.1) or BD77_RS14930 or (WP_000799956.1 or WP_001289162.1 or BD77_RS04845) or BD77_RS15060.
- 4-Aminobutanal + H2O + NADP+ ⇌ 4-Aminobutanoate + 2 H+ + NADPH in the cytosol. 4-Aminobutyraldehyde:nad[c]+ oxidoreductase (EC 1.2.1.3), encoded by WP_001075690.1 or WP_001438916.1 or WP_000115930.1.
- L-aspartate + H+ → beta-alanine + CO2 in the cytosol. Aspartate 1-Decarboxylase (EC 4.1.1.11, 4.1.1.15), encoded by 868200.3.149.peg.
- Anserine + H2O ⇌ 3-Methylhistidine + beta-alanine in the cytosol. beta-Alanyl-N(pai)-methyl-L-histidine hydrolase, encoded by WP_000444561.1.
- beta-Alanopine + H2O + NAD+ ⇌ beta-alanine + H+ + NADH + Pyruvate in the cytosol. N-(D-1-carboxyethyl)-beta-alanine:NAD+ oxidoreductase(beta-alanine-forming), encoded by BD77_RS22175 or WP_000624375.1.
- H2O + N-Acetyl-beta-alanine ⇌ Acetate + beta-alanine in the cytosol. N-Acetyl-beta-alanine amidohydrolase, encoded by WP_000271170.1 or WP_001324786.1 or BD77_RS19330.
- beta-Alanyl-CoA ⇌ H+ + Ammonium + acryloyl-CoA(4-) in the cytosol. beta-Alanyl-CoA cmmonia-lyase, encoded by BD77_RS02155 or WP_001230082.1.
- beta-Aminopropion aldehyde + H2O + NAD+ → beta-alanine + 2 H+ + NADH in the cytosol. Beta-Aminopropion Aldehyde:NAD+ Oxidoreductase, encoded by (WP_000115930.1 or WP_001438916.1 or WP_001075690.1) or BD77_RS15060.